One subsystem of E. coli iJR904 (bioasp/meneco-pp), a genome-scale metabolic model of an organism or community that the file does not name: 11 reactions.
The model file names no subsystems; reactions are grouped by the subsystem or pathway that their identifiers have in BiGG, VMH, KEGG or MetaCyc, so a group may be only a fragment of its pathway.

- S-Adenosyl-L-homocysteine + H2O => S-Ribosyl-L-homocysteine + Adenine in the cytosol. S-adenosylhomocysteine nucleosidase (EC 3.2.2.9), no gene assigned.
- S-Ribosyl-L-homocysteine => 4,5-dihydroxy-2,3-pentanedione + hcys-L in the cytosol. S-ribosylhomocysteine cleavage enzyme (EC 4.4.1.21), no gene assigned.
- hcys-L + S-Methyl-L-methionine => H+ + 2 met-L in the cytosol. Homocysteine Methyltransferase (EC 2.1.1.10), no gene assigned.
- ATP C10H12N5O13P3 + H2O + met-L => Diphosphate + Phosphate + S-Adenosyl-L-methionine in the cytosol. Methionine adenosyltransferase (EC 2.5.1.6), no gene assigned.
- Hydrogen peroxide + met-L => metsox-S-L + H2O in the cytosol. Methionine oxidation (spontaneous), no gene assigned.
- metsox-S-L + Reduced thioredoxin => H2O + Oxidized thioredoxin + met-L in the cytosol. L-methionine-S-oxide reductase (EC 1.8.4.13, 1.8.4.14), no gene assigned.
- Hydrogen peroxide + met-L => metsox-R-L + H2O in the cytosol. Methionine oxidation 2 (spontaneous), no gene assigned.
- metsox-R-L + Reduced thioredoxin => H2O + Oxidized thioredoxin + met-L in the cytosol. L-methionine-R-sulfoxide reductase (EC 1.8.4.14), no gene assigned.
- 5-Methyltetrahydrofolate + hcys-L => H+ + 5,6,7,8-Tetrahydrofolate + met-L in the cytosol. Methionine synthase (EC 2.1.1.13), no gene assigned.
- cys-L + O-Succinyl-L-homoserine => Succinate + H+ + cyst-L in the cytosol. O-succinylhomoserine lyase (L-cysteine) (EC 2.5.1.48), no gene assigned.
- cyst-L + H2O => Pyruvate + hcys-L + Ammonium in the cytosol. Cystathionine b-lyase (EC 4.4.1.8), no gene assigned.

Subsystem: Methionine Metabolism